Transport in Lactiplantibacillus plantarum WCFS1 (part 4 of 5)
Subsystem of Generated from BioCyc Pathway/Genome Database (SystemsBioinformatics/pub-data), a genome-scale metabolic model of Lactiplantibacillus plantarum WCFS1. It holds 794 reactions and 131 genes.
The model file names no subsystems; reactions are grouped by the subsystem or pathway that their identifiers have in BiGG, VMH, KEGG or MetaCyc, so a group may be only a fragment of its pathway.

reaction | equation | compartment | EC | gene rule | PMID
TRANS-RXNGC0UY9-51-GALACTITOL//GALACTITOL.23. | galactitol [CCO-EXTRACELLULAR] -> galactitol [CCO-CYTOSOL] | several | - | (lp_2594) or (lp_2503) | -
RXNGC0UY9-18 | D-galactosamine [CCO-EXTRACELLULAR] + an [HPr protein]-Npi-phospho-L-histidine [CCO-CYTOSOL] -> D-galactosamine 6-phosphate [CCO-CYTOSOL] + an [HPr]-L-histidine [CCO-CYTOSOL] | several | - | lp_2647 | -
TRANS-RXN0-445-CHITOBIOSE//CHITOBIOSE.23. | N,N'-diacetylchitobiose [CCO-EXTRACELLULAR] -> N,N'-diacetylchitobiose [CCO-CYTOSOL] | several | - | (lp_2671) or (lp_2099) or (lp_1231) | -
TRANS-RXNGC0UY9-52 | orotate [CCO-EXTRACELLULAR] -> orotate [CCO-CYTOSOL] | several | - | lp_2696 | -
TRANS-RXNGC0UY9-53 | xanthine [CCO-EXTRACELLULAR] + uracil [CCO-EXTRACELLULAR] -> xanthine [CCO-CYTOSOL] + uracil [CCO-CYTOSOL] | several | - | lp_2712 | -
TRANS-RXNGC0UY9-54 | a purine nucleoside [CCO-EXTRACELLULAR] -> a purine nucleoside [CCO-CYTOSOL] | several | - | (lp_2824) or (lp_3374) or (lp_0848) | -
TRANS-RXNGC0UY9-54-INOSINE//INOSINE.17. | inosine [CCO-EXTRACELLULAR] -> inosine [CCO-CYTOSOL] | several | - | (lp_2824) or (lp_3374) or (lp_0848) | -
TRANS-RXNGC0UY9-54-DEOXYGUANOSINE//DEOXYGUANOSINE.31. | 2'-deoxyguanosine [CCO-EXTRACELLULAR] -> 2'-deoxyguanosine [CCO-CYTOSOL] | several | - | (lp_2824) or (lp_3374) or (lp_0848) | -
TRANS-RXNGC0UY9-54-GUANOSINE//GUANOSINE.21. | guanosine [CCO-EXTRACELLULAR] -> guanosine [CCO-CYTOSOL] | several | - | (lp_2824) or (lp_3374) or (lp_0848) | -
TRANS-RXNGC0UY9-54-DEOXYINOSINE//DEOXYINOSINE.27. | 2'-deoxyinosine [CCO-EXTRACELLULAR] -> 2'-deoxyinosine [CCO-CYTOSOL] | several | - | (lp_2824) or (lp_3374) or (lp_0848) | -
TRANS-RXNGC0UY9-54-XANTHOSINE//XANTHOSINE.23. | xanthosine [CCO-EXTRACELLULAR] -> xanthosine [CCO-CYTOSOL] | several | - | (lp_2824) or (lp_3374) or (lp_0848) | -
TRANS-RXNGC0UY9-54-DEOXYADENOSINE//DEOXYADENOSINE.31. | 2'-deoxyadenosine [CCO-EXTRACELLULAR] -> 2'-deoxyadenosine [CCO-CYTOSOL] | several | - | (lp_2824) or (lp_3374) or (lp_0848) | -
TRANS-RXNGC0UY9-54-ADENOSINE//ADENOSINE.21. | adenosine [CCO-EXTRACELLULAR] -> adenosine [CCO-CYTOSOL] | several | - | (lp_2824) or (lp_3374) or (lp_0848) | -
TRANS-RXNGC0UY9-1-CPD-15384//CPD-15384.21. | L-alanyl-gamma-D-glutamyl-L-lysyl-D-alanyl-D-alanine [CCO-EXTRACELLULAR] <-> L-alanyl-gamma-D-glutamyl-L-lysyl-D-alanyl-D-alanine [CCO-CYTOSOL] | several | - | (lp_3582) or (lp_2920) | -
TRANS-RXNGC0UY9-1-CPD-20750//CPD-20750.21. | L-alanyl-gamma-D-glutamyl-L-lysyl-D-alanine [CCO-EXTRACELLULAR] <-> L-alanyl-gamma-D-glutamyl-L-lysyl-D-alanine [CCO-CYTOSOL] | several | - | (lp_3582) or (lp_2920) | -
TRANS-RXNGC0UY9-1-L-GAMMA-GLUTAMYLCYSTEINE//L-GAMMA-GLUTAMYLCYSTEINE.51. | gamma-L-glutamyl-L-cysteine [CCO-EXTRACELLULAR] <-> gamma-L-glutamyl-L-cysteine [CCO-CYTOSOL] | several | - | (lp_3582) or (lp_2920) | -
TRANS-RXNGC0UY9-1-CPD-20746//CPD-20746.21. | Nalpha,Nepsilon-diacetyl-lysyl-D-alanine [CCO-EXTRACELLULAR] <-> Nalpha,Nepsilon-diacetyl-lysyl-D-alanine [CCO-CYTOSOL] | several | - | (lp_3582) or (lp_2920) | -
TRANS-RXNGC0UY9-1-D-ALA-D-ALA//D-ALA-D-ALA.25. | D-alanyl-D-alanine [CCO-EXTRACELLULAR] <-> D-alanyl-D-alanine [CCO-CYTOSOL] | several | - | (lp_3582) or (lp_2920) | -
TRANS-RXNGC0UY9-2 | an amino acid [CCO-EXTRACELLULAR] <-> an amino acid [CCO-CYTOSOL] | several | - | (lp_3278) or (lp_3339) or (lp_0120) or (lp_0399) or (lp_0729) or (lp_1120) or (lp_1409) or (lp_1811) or (lp_2240) or (lp_2799) | -
TRANS-RXNGC0UY9-2-L-BETA-ASPARTYL-P//L-BETA-ASPARTYL-P.37. | L-aspartyl-4-phosphate [CCO-EXTRACELLULAR] <-> L-aspartyl-4-phosphate [CCO-CYTOSOL] | several | - | (lp_3278) or (lp_3339) or (lp_0120) or (lp_0399) or (lp_0729) or (lp_1120) or (lp_1409) or (lp_1811) or (lp_2240) or (lp_2799) | -
TRANS-RXNGC0UY9-2-3-P-SERINE//3-P-SERINE.23. | 3-phospho-L-serine [CCO-EXTRACELLULAR] <-> 3-phospho-L-serine [CCO-CYTOSOL] | several | - | (lp_3278) or (lp_3339) or (lp_0120) or (lp_0399) or (lp_0729) or (lp_1120) or (lp_1409) or (lp_1811) or (lp_2240) or (lp_2799) | -
TRANS-RXNGC0UY9-2-CPD-667//CPD-667.17. | O-acetyl-L-homoserine [CCO-EXTRACELLULAR] <-> O-acetyl-L-homoserine [CCO-CYTOSOL] | several | - | (lp_3278) or (lp_3339) or (lp_0120) or (lp_0399) or (lp_0729) or (lp_1120) or (lp_1409) or (lp_1811) or (lp_2240) or (lp_2799) | -
TRANS-RXNGC0UY9-2-MET//MET.9. | L-methionine [CCO-EXTRACELLULAR] <-> L-methionine [CCO-CYTOSOL] | several | - | (lp_3278) or (lp_3339) or (lp_0120) or (lp_0399) or (lp_0729) or (lp_1120) or (lp_1409) or (lp_1811) or (lp_2240) or (lp_2799) | -
TRANS-RXNGC0UY9-2-O-SUCCINYL-L-HOMOSERINE//O-SUCCINYL-L-HOMOSERINE.49. | O-succinyl-L-homoserine [CCO-EXTRACELLULAR] <-> O-succinyl-L-homoserine [CCO-CYTOSOL] | several | - | (lp_3278) or (lp_3339) or (lp_0120) or (lp_0399) or (lp_0729) or (lp_1120) or (lp_1409) or (lp_1811) or (lp_2240) or (lp_2799) | -
TRANS-RXNGC0UY9-2-O-PHOSPHO-L-HOMOSERINE//O-PHOSPHO-L-HOMOSERINE.47. | O-phospho-L-homoserine [CCO-EXTRACELLULAR] <-> O-phospho-L-homoserine [CCO-CYTOSOL] | several | - | (lp_3278) or (lp_3339) or (lp_0120) or (lp_0399) or (lp_0729) or (lp_1120) or (lp_1409) or (lp_1811) or (lp_2240) or (lp_2799) | -
TRANS-RXNGC0UY9-2-HOMO-SER//HOMO-SER.19. | L-homoserine [CCO-EXTRACELLULAR] <-> L-homoserine [CCO-CYTOSOL] | several | - | (lp_3278) or (lp_3339) or (lp_0120) or (lp_0399) or (lp_0729) or (lp_1120) or (lp_1409) or (lp_1811) or (lp_2240) or (lp_2799) | -
TRANS-RXNGC0UY9-2-CPD-3736//CPD-3736.19. | lanthionine [CCO-EXTRACELLULAR] <-> lanthionine [CCO-CYTOSOL] | several | - | (lp_3278) or (lp_3339) or (lp_0120) or (lp_0399) or (lp_0729) or (lp_1120) or (lp_1409) or (lp_1811) or (lp_2240) or (lp_2799) | -
TRANS-RXNGC0UY9-2-GLN//GLN.9. | L-glutamine [CCO-EXTRACELLULAR] <-> L-glutamine [CCO-CYTOSOL] | several | - | (lp_3278) or (lp_3339) or (lp_0120) or (lp_0399) or (lp_0729) or (lp_1120) or (lp_1409) or (lp_1811) or (lp_2240) or (lp_2799) | -
TRANS-RXNGC0UY9-2-GLT//GLT.9. | L-glutamate [CCO-EXTRACELLULAR] <-> L-glutamate [CCO-CYTOSOL] | several | - | (lp_3278) or (lp_3339) or (lp_0120) or (lp_0399) or (lp_0729) or (lp_1120) or (lp_1409) or (lp_1811) or (lp_2240) or (lp_2799) | -
TRANS-RXNGC0UY9-2-4-HYDROXY-L-PROLINE//4-HYDROXY-L-PROLINE.41. | trans-4-hydroxy-L-proline [CCO-EXTRACELLULAR] <-> trans-4-hydroxy-L-proline [CCO-CYTOSOL] | several | - | (lp_3278) or (lp_3339) or (lp_0120) or (lp_0399) or (lp_0729) or (lp_1120) or (lp_1409) or (lp_1811) or (lp_2240) or (lp_2799) | -
TRANS-RXNGC0UY9-2-TYR//TYR.9. | L-tyrosine [CCO-EXTRACELLULAR] <-> L-tyrosine [CCO-CYTOSOL] | several | - | (lp_3278) or (lp_3339) or (lp_0120) or (lp_0399) or (lp_0729) or (lp_1120) or (lp_1409) or (lp_1811) or (lp_2240) or (lp_2799) | -
TRANS-RXNGC0UY9-2-PHE//PHE.9. | L-phenylalanine [CCO-EXTRACELLULAR] <-> L-phenylalanine [CCO-CYTOSOL] | several | - | (lp_3278) or (lp_3339) or (lp_0120) or (lp_0399) or (lp_0729) or (lp_1120) or (lp_1409) or (lp_1811) or (lp_2240) or (lp_2799) | -
TRANS-RXNGC0UY9-2-L-ASPARTATE-SEMIALDEHYDE//L-ASPARTATE-SEMIALDEHYDE.51. | L-aspartate-semialdehyde [CCO-EXTRACELLULAR] <-> L-aspartate-semialdehyde [CCO-CYTOSOL] | several | - | (lp_3278) or (lp_3339) or (lp_0120) or (lp_0399) or (lp_0729) or (lp_1120) or (lp_1409) or (lp_1811) or (lp_2240) or (lp_2799) | -
TRANS-RXNGC0UY9-2-CPD-564//CPD-564.17. | S-ribosyl-L-homocysteine [CCO-EXTRACELLULAR] <-> S-ribosyl-L-homocysteine [CCO-CYTOSOL] | several | - | (lp_3278) or (lp_3339) or (lp_0120) or (lp_0399) or (lp_0729) or (lp_1120) or (lp_1409) or (lp_1811) or (lp_2240) or (lp_2799) | -
TRANS-RXNGC0UY9-2-L-ASPARTATE//L-ASPARTATE.25. | L-aspartate [CCO-EXTRACELLULAR] <-> L-aspartate [CCO-CYTOSOL] | several | - | (lp_3278) or (lp_3339) or (lp_0120) or (lp_0399) or (lp_0729) or (lp_1120) or (lp_1409) or (lp_1811) or (lp_2240) or (lp_2799) | -
TRANS-RXNGC0UY9-2-MESO-DIAMINOPIMELATE//MESO-DIAMINOPIMELATE.43. | meso-diaminopimelate [CCO-EXTRACELLULAR] <-> meso-diaminopimelate [CCO-CYTOSOL] | several | - | (lp_3278) or (lp_3339) or (lp_0120) or (lp_0399) or (lp_0729) or (lp_1120) or (lp_1409) or (lp_1811) or (lp_2240) or (lp_2799) | -
TRANS-RXNGC0UY9-2-PRO//PRO.9. | L-proline [CCO-EXTRACELLULAR] <-> L-proline [CCO-CYTOSOL] | several | - | (lp_3278) or (lp_3339) or (lp_0120) or (lp_0399) or (lp_0729) or (lp_1120) or (lp_1409) or (lp_1811) or (lp_2240) or (lp_2799) | -
TRANS-RXNGC0UY9-2-L-CITRULLINE//L-CITRULLINE.27. | L-citrulline [CCO-EXTRACELLULAR] <-> L-citrulline [CCO-CYTOSOL] | several | - | (lp_3278) or (lp_3339) or (lp_0120) or (lp_0399) or (lp_0729) or (lp_1120) or (lp_1409) or (lp_1811) or (lp_2240) or (lp_2799) | -
TRANS-RXNGC0UY9-2-TRP//TRP.9. | L-tryptophan [CCO-EXTRACELLULAR] <-> L-tryptophan [CCO-CYTOSOL] | several | - | (lp_3278) or (lp_3339) or (lp_0120) or (lp_0399) or (lp_0729) or (lp_1120) or (lp_1409) or (lp_1811) or (lp_2240) or (lp_2799) | -
TRANS-RXNGC0UY9-2-ASN//ASN.9. | L-asparagine [CCO-EXTRACELLULAR] <-> L-asparagine [CCO-CYTOSOL] | several | - | (lp_3278) or (lp_3339) or (lp_0120) or (lp_0399) or (lp_0729) or (lp_1120) or (lp_1409) or (lp_1811) or (lp_2240) or (lp_2799) | -
TRANS-RXNGC0UY9-2-LL-DIAMINOPIMELATE//LL-DIAMINOPIMELATE.39. | L,L-diaminopimelate [CCO-EXTRACELLULAR] <-> L,L-diaminopimelate [CCO-CYTOSOL] | several | - | (lp_3278) or (lp_3339) or (lp_0120) or (lp_0399) or (lp_0729) or (lp_1120) or (lp_1409) or (lp_1811) or (lp_2240) or (lp_2799) | -
TRANS-RXNGC0UY9-2-L-GLUTAMATE_GAMMA-SEMIALDEHYDE//L-GLUTAMATE_GAMMA-SEMIALDEHYDE.63. | L-glutamate-5-semialdehyde [CCO-EXTRACELLULAR] <-> L-glutamate-5-semialdehyde [CCO-CYTOSOL] | several | - | (lp_3278) or (lp_3339) or (lp_0120) or (lp_0399) or (lp_0729) or (lp_1120) or (lp_1409) or (lp_1811) or (lp_2240) or (lp_2799) | -
TRANS-RXNGC0UY9-2-N-ACETYL-L-2-AMINO-6-OXO-PIMELATE//N-ACETYL-L-2-AMINO-6-OXO-PIMELATE.69. | L-2-acetamido-6-oxoheptanedioate [CCO-EXTRACELLULAR] <-> L-2-acetamido-6-oxoheptanedioate [CCO-CYTOSOL] | several | - | (lp_3278) or (lp_3339) or (lp_0120) or (lp_0399) or (lp_0729) or (lp_1120) or (lp_1409) or (lp_1811) or (lp_2240) or (lp_2799) | -
TRANS-RXNGC0UY9-2-L-ALPHA-AMINO-EPSILON-KETO-PIMELATE//L-ALPHA-AMINO-EPSILON-KETO-PIMELATE.73. | L-alpha-amino-epsilon-keto-pimelate [CCO-EXTRACELLULAR] <-> L-alpha-amino-epsilon-keto-pimelate [CCO-CYTOSOL] | several | - | (lp_3278) or (lp_3339) or (lp_0120) or (lp_0399) or (lp_0729) or (lp_1120) or (lp_1409) or (lp_1811) or (lp_2240) or (lp_2799) | -
TRANS-RXNGC0UY9-2-ACETYL-GLU//ACETYL-GLU.23. | N-acetyl-L-glutamate [CCO-EXTRACELLULAR] <-> N-acetyl-L-glutamate [CCO-CYTOSOL] | several | - | (lp_3278) or (lp_3339) or (lp_0120) or (lp_0399) or (lp_0729) or (lp_1120) or (lp_1409) or (lp_1811) or (lp_2240) or (lp_2799) | -
TRANS-RXNGC0UY9-2-L-ALPHA-ALANINE//L-ALPHA-ALANINE.33. | L-alanine [CCO-EXTRACELLULAR] <-> L-alanine [CCO-CYTOSOL] | several | - | (lp_3278) or (lp_3339) or (lp_0120) or (lp_0399) or (lp_0729) or (lp_1120) or (lp_1409) or (lp_1811) or (lp_2240) or (lp_2799) | -
TRANS-RXNGC0UY9-2-D-GLT//D-GLT.13. | D-glutamate [CCO-EXTRACELLULAR] <-> D-glutamate [CCO-CYTOSOL] | several | - | (lp_3278) or (lp_3339) or (lp_0120) or (lp_0399) or (lp_0729) or (lp_1120) or (lp_1409) or (lp_1811) or (lp_2240) or (lp_2799) | -
TRANS-RXNGC0UY9-2-B-ALANINE//B-ALANINE.21. | beta-alanine [CCO-EXTRACELLULAR] <-> beta-alanine [CCO-CYTOSOL] | several | - | (lp_3278) or (lp_3339) or (lp_0120) or (lp_0399) or (lp_0729) or (lp_1120) or (lp_1409) or (lp_1811) or (lp_2240) or (lp_2799) | -
TRANS-RXNGC0UY9-2-CARBAMYUL-L-ASPARTATE//CARBAMYUL-L-ASPARTATE.45. | N-carbamoyl-L-aspartate [CCO-EXTRACELLULAR] <-> N-carbamoyl-L-aspartate [CCO-CYTOSOL] | several | - | (lp_3278) or (lp_3339) or (lp_0120) or (lp_0399) or (lp_0729) or (lp_1120) or (lp_1409) or (lp_1811) or (lp_2240) or (lp_2799) | -
TRANS-RXNGC0UY9-2-N-ALPHA-ACETYLORNITHINE//N-ALPHA-ACETYLORNITHINE.49. | N-acetyl-L-ornithine [CCO-EXTRACELLULAR] <-> N-acetyl-L-ornithine [CCO-CYTOSOL] | several | - | (lp_3278) or (lp_3339) or (lp_0120) or (lp_0399) or (lp_0729) or (lp_1120) or (lp_1409) or (lp_1811) or (lp_2240) or (lp_2799) | -
TRANS-RXNGC0UY9-2-CYS//CYS.9. | L-cysteine [CCO-EXTRACELLULAR] <-> L-cysteine [CCO-CYTOSOL] | several | - | (lp_3278) or (lp_3339) or (lp_0120) or (lp_0399) or (lp_0729) or (lp_1120) or (lp_1409) or (lp_1811) or (lp_2240) or (lp_2799) | -
TRANS-RXNGC0UY9-2-D-ALANINE//D-ALANINE.21. | D-alanine [CCO-EXTRACELLULAR] <-> D-alanine [CCO-CYTOSOL] | several | - | (lp_3278) or (lp_3339) or (lp_0120) or (lp_0399) or (lp_0729) or (lp_1120) or (lp_1409) or (lp_1811) or (lp_2240) or (lp_2799) | -
TRANS-RXNGC0UY9-2-ADENOSYL-HOMO-CYS//ADENOSYL-HOMO-CYS.37. | S-adenosyl-L-homocysteine [CCO-EXTRACELLULAR] <-> S-adenosyl-L-homocysteine [CCO-CYTOSOL] | several | - | (lp_3278) or (lp_3339) or (lp_0120) or (lp_0399) or (lp_0729) or (lp_1120) or (lp_1409) or (lp_1811) or (lp_2240) or (lp_2799) | -
TRANS-RXNGC0UY9-2-L-CYSTATHIONINE//L-CYSTATHIONINE.33. | L-cystathionine [CCO-EXTRACELLULAR] <-> L-cystathionine [CCO-CYTOSOL] | several | - | (lp_3278) or (lp_3339) or (lp_0120) or (lp_0399) or (lp_0729) or (lp_1120) or (lp_1409) or (lp_1811) or (lp_2240) or (lp_2799) | -
TRANS-RXNGC0UY9-2-ARG//ARG.9. | L-arginine [CCO-EXTRACELLULAR] <-> L-arginine [CCO-CYTOSOL] | several | - | (lp_3278) or (lp_3339) or (lp_0120) or (lp_0399) or (lp_0729) or (lp_1120) or (lp_1409) or (lp_1811) or (lp_2240) or (lp_2799) | -
TRANS-RXNGC0UY9-2-GLY//GLY.9. | glycine [CCO-EXTRACELLULAR] <-> glycine [CCO-CYTOSOL] | several | - | (lp_3278) or (lp_3339) or (lp_0120) or (lp_0399) or (lp_0729) or (lp_1120) or (lp_1409) or (lp_1811) or (lp_2240) or (lp_2799) | -
TRANS-RXNGC0UY9-2-HOMO-CYS//HOMO-CYS.19. | L-homocysteine [CCO-EXTRACELLULAR] <-> L-homocysteine [CCO-CYTOSOL] | several | - | (lp_3278) or (lp_3339) or (lp_0120) or (lp_0399) or (lp_0729) or (lp_1120) or (lp_1409) or (lp_1811) or (lp_2240) or (lp_2799) | -
TRANS-RXNGC0UY9-2-CPD-302//CPD-302.17. | D-aspartate [CCO-EXTRACELLULAR] <-> D-aspartate [CCO-CYTOSOL] | several | - | (lp_3278) or (lp_3339) or (lp_0120) or (lp_0399) or (lp_0729) or (lp_1120) or (lp_1409) or (lp_1811) or (lp_2240) or (lp_2799) | -
TRANS-RXNGC0UY9-2-N-FORMYLMETHIONINE//N-FORMYLMETHIONINE.39. | N-formyl-L-methionine [CCO-EXTRACELLULAR] <-> N-formyl-L-methionine [CCO-CYTOSOL] | several | - | (lp_3278) or (lp_3339) or (lp_0120) or (lp_0399) or (lp_0729) or (lp_1120) or (lp_1409) or (lp_1811) or (lp_2240) or (lp_2799) | -
TRANS-RXNGC0UY9-3-AMMONIUM//AMMONIUM.19. | ammonium [CCO-EXTRACELLULAR] <-> ammonium [CCO-CYTOSOL] | several | - | (lp_3288) or (lp_1540) | -
TRANS-RXNGC0UY9-3-PROTON//PROTON.15. | H+ [CCO-EXTRACELLULAR] <-> H+ [CCO-CYTOSOL] | several | - | (lp_3288) or (lp_1540) | -
TRANS-RXNGC0UY9-3-FE+3//FE+3.11. | Fe3+ [CCO-EXTRACELLULAR] <-> Fe3+ [CCO-CYTOSOL] | several | - | (lp_3288) or (lp_1540) | -
TRANS-RXNGC0UY9-3-CD+2//CD+2.11. | Cd2+ [CCO-EXTRACELLULAR] <-> Cd2+ [CCO-CYTOSOL] | several | - | (lp_3288) or (lp_1540) | -
cadmium (Cd+2) transport via diffusion (extracellular to periplasm) | Cd2+ [CCO-EXTRACELLULAR] <-> Cd2+ [CCO-CYTOSOL] | several | - | (lp_1540) or (lp_3288) | -
TRANS-RXNGC0UY9-3-MN+2//MN+2.11. | Mn2+ [CCO-EXTRACELLULAR] <-> Mn2+ [CCO-CYTOSOL] | several | - | (lp_3288) or (lp_1540) | -
TRANS-RXNGC0UY9-3-CU+2//CU+2.11. | Cu2+ [CCO-EXTRACELLULAR] <-> Cu2+ [CCO-CYTOSOL] | several | - | (lp_3288) or (lp_1540) | -
TRANS-RXNGC0UY9-3-FE+2//FE+2.11. | Fe2+ [CCO-EXTRACELLULAR] <-> Fe2+ [CCO-CYTOSOL] | several | - | (lp_3288) or (lp_1540) | -
TRANS-RXNGC0UY9-3-NA+//NA+.9. | Na+ [CCO-EXTRACELLULAR] <-> Na+ [CCO-CYTOSOL] | several | - | (lp_3288) or (lp_1540) | -
RXN-15184 | an [HPr protein]-Npi-phospho-L-histidine [CCO-CYTOSOL] + N-acetyl-alpha-D-glucosamine [CCO-EXTRACELLULAR] -> N-acetyl-alpha-D-glucosamine 6-phosphate [CCO-CYTOSOL] + an [HPr]-L-histidine [CCO-CYTOSOL] | several | 2.7.1.193 | (lp_2647) or (lp_2648 and lp_2649 and lp_2650) | -
TRANS-RXNGC0UY9-4-CPD-15895/PROTON//CPD-15895/PROTON.35. | aldehydo-D-ribose 5-phosphate [CCO-EXTRACELLULAR] + H+ [CCO-EXTRACELLULAR] -> aldehydo-D-ribose 5-phosphate [CCO-CYTOSOL] + H+ [CCO-CYTOSOL] | several | - | (lp_1729) or (lp_2514) or (lp_2833) | -
TRANS-RXNGC0UY9-4-CPD-15818/PROTON//CPD-15818/PROTON.35. | aldehydo-D-ribose [CCO-EXTRACELLULAR] + H+ [CCO-EXTRACELLULAR] -> aldehydo-D-ribose [CCO-CYTOSOL] + H+ [CCO-CYTOSOL] | several | - | (lp_1729) or (lp_2514) or (lp_2833) | -
TRANS-RXNGC0UY9-4-CPD-12079/PROTON//CPD-12079/PROTON.35. | D-arabitol 1-phosphate [CCO-EXTRACELLULAR] + H+ [CCO-EXTRACELLULAR] -> D-arabitol 1-phosphate [CCO-CYTOSOL] + H+ [CCO-CYTOSOL] | several | - | (lp_1729) or (lp_2514) or (lp_2833) | -
TRANS-RXNGC0UY9-4-ALPHA-GLC-6-P/PROTON//ALPHA-GLC-6-P/PROTON.43. | alpha-D-glucose 6-phosphate [CCO-EXTRACELLULAR] + H+ [CCO-EXTRACELLULAR] -> alpha-D-glucose 6-phosphate [CCO-CYTOSOL] + H+ [CCO-CYTOSOL] | several | - | (lp_1729) or (lp_2514) or (lp_2833) | -
TRANS-RXNGC0UY9-4-CPD-1181/PROTON//CPD-1181/PROTON.33. | salicin 6-phosphate [CCO-EXTRACELLULAR] + H+ [CCO-EXTRACELLULAR] -> salicin 6-phosphate [CCO-CYTOSOL] + H+ [CCO-CYTOSOL] | several | - | (lp_1729) or (lp_2514) or (lp_2833) | -
TRANS-RXNGC0UY9-4-CPD-12706/PROTON//CPD-12706/PROTON.35. | 5-fluoro-5-deoxy-D-ribose 1-phosphate [CCO-EXTRACELLULAR] + H+ [CCO-EXTRACELLULAR] -> 5-fluoro-5-deoxy-D-ribose 1-phosphate [CCO-CYTOSOL] + H+ [CCO-CYTOSOL] | several | - | (lp_1729) or (lp_2514) or (lp_2833) | -
TRANS-RXNGC0UY9-4-CPD-12601/PROTON//CPD-12601/PROTON.35. | beta-D-mannopyranose [CCO-EXTRACELLULAR] + H+ [CCO-EXTRACELLULAR] -> beta-D-mannopyranose [CCO-CYTOSOL] + H+ [CCO-CYTOSOL] | several | - | (lp_1729) or (lp_2514) or (lp_2833) | -
TRANS-RXNGC0UY9-4-CPD0-2501/PROTON//CPD0-2501/PROTON.35. | N-monoacetylchitobiose 6'-phosphate [CCO-EXTRACELLULAR] + H+ [CCO-EXTRACELLULAR] -> N-monoacetylchitobiose 6'-phosphate [CCO-CYTOSOL] + H+ [CCO-CYTOSOL] | several | - | (lp_1729) or (lp_2514) or (lp_2833) | -
TRANS-RXNGC0UY9-4-L-RIBULOSE/PROTON//L-RIBULOSE/PROTON.37. | L-ribulose [CCO-EXTRACELLULAR] + H+ [CCO-EXTRACELLULAR] -> L-ribulose [CCO-CYTOSOL] + H+ [CCO-CYTOSOL] | several | - | (lp_1729) or (lp_2514) or (lp_2833) | -
TRANS-RXNGC0UY9-4-L-RIBULOSE-5-P/PROTON//L-RIBULOSE-5-P/PROTON.45. | L-ribulose 5-phosphate [CCO-EXTRACELLULAR] + H+ [CCO-EXTRACELLULAR] -> L-ribulose 5-phosphate [CCO-CYTOSOL] + H+ [CCO-CYTOSOL] | several | - | (lp_1729) or (lp_2514) or (lp_2833) | -
TRANS-RXNGC0UY9-4-CPD-1162/PROTON//CPD-1162/PROTON.33. | arbutin-6-phosphate [CCO-EXTRACELLULAR] + H+ [CCO-EXTRACELLULAR] -> arbutin-6-phosphate [CCO-CYTOSOL] + H+ [CCO-CYTOSOL] | several | - | (lp_1729) or (lp_2514) or (lp_2833) | -
TRANS-RXNGC0UY9-4-RIBOSE-1P/PROTON//RIBOSE-1P/PROTON.35. | alpha-D-ribose-1-phosphate [CCO-EXTRACELLULAR] + H+ [CCO-EXTRACELLULAR] -> alpha-D-ribose-1-phosphate [CCO-CYTOSOL] + H+ [CCO-CYTOSOL] | several | - | (lp_1729) or (lp_2514) or (lp_2833) | -
TRANS-RXNGC0UY9-4-CPD0-2499/PROTON//CPD0-2499/PROTON.35. | methyl beta-D-glucoside 6-phosphate [CCO-EXTRACELLULAR] + H+ [CCO-EXTRACELLULAR] -> methyl beta-D-glucoside 6-phosphate [CCO-CYTOSOL] + H+ [CCO-CYTOSOL] | several | - | (lp_1729) or (lp_2514) or (lp_2833) | -
TRANS-RXNGC0UY9-4-DIHYDROXYACETONE/PROTON//DIHYDROXYACETONE/PROTON.49. | dihydroxyacetone [CCO-EXTRACELLULAR] + H+ [CCO-EXTRACELLULAR] -> dihydroxyacetone [CCO-CYTOSOL] + H+ [CCO-CYTOSOL] | several | - | (lp_1729) or (lp_2514) or (lp_2833) | -
TRANS-RXNGC0UY9-4-N-ACETYL-D-GLUCOSAMINE/PROTON//N-ACETYL-D-GLUCOSAMINE/PROTON.61. | N-acetyl-beta-D-glucosamine [CCO-EXTRACELLULAR] + H+ [CCO-EXTRACELLULAR] -> N-acetyl-beta-D-glucosamine [CCO-CYTOSOL] + H+ [CCO-CYTOSOL] | several | - | (lp_1729) or (lp_2514) or (lp_2833) | -
TRANS-RXNGC0UY9-4-CPD-209/PROTON//CPD-209/PROTON.31. | UDP-N-acetyl-alpha-D-muramoyl-L-alanyl-gamma-D-glutamyl-L-lysine [CCO-EXTRACELLULAR] + H+ [CCO-EXTRACELLULAR] -> UDP-N-acetyl-alpha-D-muramoyl-L-alanyl-gamma-D-glutamyl-L-lysine [CCO-CYTOSOL] + H+ [CCO-CYTOSOL] | several | - | (lp_1729) or (lp_2514) or (lp_2833) | -
TRANS-RXNGC0UY9-4-DEOXY-D-RIBOSE-1-PHOSPHATE/PROTON//DEOXY-D-RIBOSE-1-PHOSPHATE/PROTON.69. | 2-deoxy-alpha-D-ribose 1-phosphate [CCO-EXTRACELLULAR] + H+ [CCO-EXTRACELLULAR] -> 2-deoxy-alpha-D-ribose 1-phosphate [CCO-CYTOSOL] + H+ [CCO-CYTOSOL] | several | - | (lp_1729) or (lp_2514) or (lp_2833) | -
TRANS-RXNGC0UY9-4-C3/PROTON//C3/PROTON.21. | UDP-N-acetyl-alpha-D-muramoyl-L-alanyl-gamma-D-glutamyl-L-lysyl-D-alanyl-D-alanine [CCO-EXTRACELLULAR] + H+ [CCO-EXTRACELLULAR] -> UDP-N-acetyl-alpha-D-muramoyl-L-alanyl-gamma-D-glutamyl-L-lysyl-D-alanyl-D-alanine [CCO-CYTOSOL] + H+ [CCO-CYTOSOL] | several | - | (lp_1729) or (lp_2514) or (lp_2833) | -
TRANS-RXNGC0UY9-4-GLC-6-P/PROTON//GLC-6-P/PROTON.31. | beta-D-glucose 6-phosphate [CCO-EXTRACELLULAR] + H+ [CCO-EXTRACELLULAR] -> beta-D-glucose 6-phosphate [CCO-CYTOSOL] + H+ [CCO-CYTOSOL] | several | - | (lp_1729) or (lp_2514) or (lp_2833) | -
TRANS-RXNGC0UY9-4-ALPHABETA-TREHALOSE/PROTON//ALPHABETA-TREHALOSE/PROTON.55. | alpha,beta-trehalose [CCO-EXTRACELLULAR] + H+ [CCO-EXTRACELLULAR] -> alpha,beta-trehalose [CCO-CYTOSOL] + H+ [CCO-CYTOSOL] | several | - | (lp_1729) or (lp_2514) or (lp_2833) | -
TRANS-RXNGC0UY9-4-CPD-372/PROTON//CPD-372/PROTON.31. | D-ribitol 5-phosphate [CCO-EXTRACELLULAR] + H+ [CCO-EXTRACELLULAR] -> D-ribitol 5-phosphate [CCO-CYTOSOL] + H+ [CCO-CYTOSOL] | several | - | (lp_1729) or (lp_2514) or (lp_2833) | -
TRANS-RXNGC0UY9-4-RIBULOSE-5P/PROTON//RIBULOSE-5P/PROTON.39. | D-ribulose 5-phosphate [CCO-EXTRACELLULAR] + H+ [CCO-EXTRACELLULAR] -> D-ribulose 5-phosphate [CCO-CYTOSOL] + H+ [CCO-CYTOSOL] | several | - | (lp_1729) or (lp_2514) or (lp_2833) | -
TRANS-RXNGC0UY9-4-BETA-D-XYLOSE/PROTON//BETA-D-XYLOSE/PROTON.43. | beta-D-xylopyranose [CCO-EXTRACELLULAR] + H+ [CCO-EXTRACELLULAR] -> beta-D-xylopyranose [CCO-CYTOSOL] + H+ [CCO-CYTOSOL] | several | - | (lp_1729) or (lp_2514) or (lp_2833) | -
TRANS-RXNGC0UY9-4-CPD-16162/PROTON//CPD-16162/PROTON.35. | alpha,beta-trehalose 6-phosphate [CCO-EXTRACELLULAR] + H+ [CCO-EXTRACELLULAR] -> alpha,beta-trehalose 6-phosphate [CCO-CYTOSOL] + H+ [CCO-CYTOSOL] | several | - | (lp_1729) or (lp_2514) or (lp_2833) | -
TRANS-RXNGC0UY9-4-CPD0-1123/PROTON//CPD0-1123/PROTON.35. | N-acetyl-beta-neuraminate [CCO-EXTRACELLULAR] + H+ [CCO-EXTRACELLULAR] -> N-acetyl-beta-neuraminate [CCO-CYTOSOL] + H+ [CCO-CYTOSOL] | several | - | (lp_1729) or (lp_2514) or (lp_2833) | -
TRANS-RXNGC0UY9-4-N-ACETYL-D-MANNOSAMINE/PROTON//N-ACETYL-D-MANNOSAMINE/PROTON.61. | N-acetyl-beta-D-mannosamine [CCO-EXTRACELLULAR] + H+ [CCO-EXTRACELLULAR] -> N-acetyl-beta-D-mannosamine [CCO-CYTOSOL] + H+ [CCO-CYTOSOL] | several | - | (lp_1729) or (lp_2514) or (lp_2833) | -
TRANS-RXNGC0UY9-4-ADENOSINE_DIPHOSPHATE_RIBOSE/PROTON//ADENOSINE_DIPHOSPHATE_RIBOSE/PROTON.73. | ADP-D-ribose [CCO-EXTRACELLULAR] + H+ [CCO-EXTRACELLULAR] -> ADP-D-ribose [CCO-CYTOSOL] + H+ [CCO-CYTOSOL] | several | - | (lp_1729) or (lp_2514) or (lp_2833) | -
TRANS-RXNGC0UY9-4-XYLULOSE-5-PHOSPHATE/PROTON//XYLULOSE-5-PHOSPHATE/PROTON.57. | D-xylulose 5-phosphate [CCO-EXTRACELLULAR] + H+ [CCO-EXTRACELLULAR] -> D-xylulose 5-phosphate [CCO-CYTOSOL] + H+ [CCO-CYTOSOL] | several | - | (lp_1729) or (lp_2514) or (lp_2833) | -
TRANS-RXNGC0UY9-4-TREHALOSE/PROTON//TREHALOSE/PROTON.35. | alpha,alpha-trehalose [CCO-EXTRACELLULAR] + H+ [CCO-EXTRACELLULAR] -> alpha,alpha-trehalose [CCO-CYTOSOL] + H+ [CCO-CYTOSOL] | several | - | (lp_1729) or (lp_2514) or (lp_2833) | -
TRANS-RXNGC0UY9-4-CPD-13559/PROTON//CPD-13559/PROTON.35. | alpha-D-mannopyranose [CCO-EXTRACELLULAR] + H+ [CCO-EXTRACELLULAR] -> alpha-D-mannopyranose [CCO-CYTOSOL] + H+ [CCO-CYTOSOL] | several | - | (lp_1729) or (lp_2514) or (lp_2833) | -
TRANS-RXNGC0UY9-4-CPD-15373/PROTON//CPD-15373/PROTON.35. | aldehydo-D-mannose [CCO-EXTRACELLULAR] + H+ [CCO-EXTRACELLULAR] -> aldehydo-D-mannose [CCO-CYTOSOL] + H+ [CCO-CYTOSOL] | several | - | (lp_1729) or (lp_2514) or (lp_2833) | -
TRANS-RXNGC0UY9-4-CPD-15761/PROTON//CPD-15761/PROTON.35. | beta-D-altrose [CCO-EXTRACELLULAR] + H+ [CCO-EXTRACELLULAR] -> beta-D-altrose [CCO-CYTOSOL] + H+ [CCO-CYTOSOL] | several | - | (lp_1729) or (lp_2514) or (lp_2833) | -
TRANS-RXNGC0UY9-4-CPD-15762/PROTON//CPD-15762/PROTON.35. | alpha-D-altrose [CCO-EXTRACELLULAR] + H+ [CCO-EXTRACELLULAR] -> alpha-D-altrose [CCO-CYTOSOL] + H+ [CCO-CYTOSOL] | several | - | (lp_1729) or (lp_2514) or (lp_2833) | -
TRANS-RXNGC0UY9-4-C4/PROTON//C4/PROTON.21. | undecaprenyl-diphospho-N-acetylmuramoyl-L-alanyl-gamma-D-glutamyl-L-lysyl- D-alanyl-D-alanine [CCO-EXTRACELLULAR] + H+ [CCO-EXTRACELLULAR] -> undecaprenyl-diphospho-N-acetylmuramoyl-L-alanyl-gamma-D-glutamyl-L-lysyl- D-alanyl-D-alanine [CCO-CYTOSOL] + H+ [CCO-CYTOSOL] | several | - | (lp_1729) or (lp_2514) or (lp_2833) | -
TRANS-RXNGC0UY9-4-CPD-7695/PROTON//CPD-7695/PROTON.33. | ditrans,octacis-undecaprenyldiphospho-N-acetyl-(N-acetyl-beta-D-glucosaminyl)muramoyl-L-alanyl-gamma-D-glutamyl-L-lysyl-D-alanyl-D-alanine [CCO-EXTRACELLULAR] + H+ [CCO-EXTRACELLULAR] -> ditrans,octacis-undecaprenyldiphospho-N-acetyl-(N-acetyl-beta-D-glucosaminyl)muramoyl-L-alanyl-gamma-D-glutamyl-L-lysyl-D-alanyl-D-alanine [CCO-CYTOSOL] + H+ [CCO-CYTOSOL] | several | - | (lp_1729) or (lp_2514) or (lp_2833) | -
TRANS-RXNGC0UY9-4-C5/PROTON//C5/PROTON.21. | undecaprenyldiphospho-N-acetylmuramoyl-L-alanyl-gamma-D-glutamyl-meso-2,6-diaminopimeloyl-D-alanyl-D-alanine [CCO-EXTRACELLULAR] + H+ [CCO-EXTRACELLULAR] -> undecaprenyldiphospho-N-acetylmuramoyl-L-alanyl-gamma-D-glutamyl-meso-2,6-diaminopimeloyl-D-alanyl-D-alanine [CCO-CYTOSOL] + H+ [CCO-CYTOSOL] | several | - | (lp_1729) or (lp_2514) or (lp_2833) | -
TRANS-RXNGC0UY9-4-C6/PROTON//C6/PROTON.21. | ditrans,octacis-undecaprenyldiphospho-[(N-acetyl-beta-D-glucosaminyl)-(1,4)-]-N-acetyl-alpha-D-muramoyl-L-alanyl-gamma-D-glutamyl-meso-2,6-diaminopimeloyl-D-alanyl-D-alanine [CCO-EXTRACELLULAR] + H+ [CCO-EXTRACELLULAR] -> ditrans,octacis-undecaprenyldiphospho-[(N-acetyl-beta-D-glucosaminyl)-(1,4)-]-N-acetyl-alpha-D-muramoyl-L-alanyl-gamma-D-glutamyl-meso-2,6-diaminopimeloyl-D-alanyl-D-alanine [CCO-CYTOSOL] + H+ [CCO-CYTOSOL] | several | - | (lp_1729) or (lp_2514) or (lp_2833) | -
TRANS-RXNGC0UY9-4-CPD-12523/PROTON//CPD-12523/PROTON.35. | alpha-D-galacturonate [CCO-EXTRACELLULAR] + H+ [CCO-EXTRACELLULAR] -> alpha-D-galacturonate [CCO-CYTOSOL] + H+ [CCO-CYTOSOL] | several | - | (lp_1729) or (lp_2514) or (lp_2833) | -
TRANS-RXNGC0UY9-4-CPD-15633/PROTON//CPD-15633/PROTON.35. | aldehydo-D-galacturonate [CCO-EXTRACELLULAR] + H+ [CCO-EXTRACELLULAR] -> aldehydo-D-galacturonate [CCO-CYTOSOL] + H+ [CCO-CYTOSOL] | several | - | (lp_1729) or (lp_2514) or (lp_2833) | -
TRANS-RXNGC0UY9-4-GALACTITOL-1-PHOSPHATE/PROTON//GALACTITOL-1-PHOSPHATE/PROTON.61. | galactitol 1-phosphate [CCO-EXTRACELLULAR] + H+ [CCO-EXTRACELLULAR] -> galactitol 1-phosphate [CCO-CYTOSOL] + H+ [CCO-CYTOSOL] | several | - | (lp_1729) or (lp_2514) or (lp_2833) | -
TRANS-RXNGC0UY9-4-GALACTITOL/PROTON//GALACTITOL/PROTON.37. | galactitol [CCO-EXTRACELLULAR] + H+ [CCO-EXTRACELLULAR] -> galactitol [CCO-CYTOSOL] + H+ [CCO-CYTOSOL] | several | - | (lp_1729) or (lp_2514) or (lp_2833) | -
TRANS-RXNGC0UY9-4-CPD0-1456/PROTON//CPD0-1456/PROTON.35. | UDP-N-acetyl-alpha-D-muramoyl-L-alanine [CCO-EXTRACELLULAR] + H+ [CCO-EXTRACELLULAR] -> UDP-N-acetyl-alpha-D-muramoyl-L-alanine [CCO-CYTOSOL] + H+ [CCO-CYTOSOL] | several | - | (lp_1729) or (lp_2514) or (lp_2833) | -
TRANS-RXNGC0UY9-4-GLC-1-P/PROTON//GLC-1-P/PROTON.31. | alpha-D-glucopyranose 1-phosphate [CCO-EXTRACELLULAR] + H+ [CCO-EXTRACELLULAR] -> alpha-D-glucopyranose 1-phosphate [CCO-CYTOSOL] + H+ [CCO-CYTOSOL] | several | - | (lp_1729) or (lp_2514) or (lp_2833) | -
TRANS-RXNGC0UY9-4-GLYCEROL/PROTON//GLYCEROL/PROTON.33. | glycerol [CCO-EXTRACELLULAR] + H+ [CCO-EXTRACELLULAR] -> glycerol [CCO-CYTOSOL] + H+ [CCO-CYTOSOL] | several | - | (lp_1729) or (lp_2514) or (lp_2833) | -
TRANS-RXNGC0UY9-4-MANNITOL/PROTON//MANNITOL/PROTON.33. | D-mannitol [CCO-EXTRACELLULAR] + H+ [CCO-EXTRACELLULAR] -> D-mannitol [CCO-CYTOSOL] + H+ [CCO-CYTOSOL] | several | - | (lp_1729) or (lp_2514) or (lp_2833) | -
TRANS-RXNGC0UY9-4-DTDP-D-GLUCOSE/PROTON//DTDP-D-GLUCOSE/PROTON.45. | dTDP-alpha-D-glucose [CCO-EXTRACELLULAR] + H+ [CCO-EXTRACELLULAR] -> dTDP-alpha-D-glucose [CCO-CYTOSOL] + H+ [CCO-CYTOSOL] | several | - | (lp_1729) or (lp_2514) or (lp_2833) | -
TRANS-RXNGC0UY9-4-CARBOXYPHENYLAMINO-DEOXYRIBULOSE-P/PROTON//CARBOXYPHENYLAMINO-DEOXYRIBULOSE-P/PROTON.85. | 1-(o-carboxyphenylamino)-1'-deoxyribulose 5'-phosphate [CCO-EXTRACELLULAR] + H+ [CCO-EXTRACELLULAR] -> 1-(o-carboxyphenylamino)-1'-deoxyribulose 5'-phosphate [CCO-CYTOSOL] + H+ [CCO-CYTOSOL] | several | - | (lp_1729) or (lp_2514) or (lp_2833) | -
TRANS-RXNGC0UY9-4-CPD-2961/PROTON//CPD-2961/PROTON.33. | D-gluconate 6-phosphate [CCO-EXTRACELLULAR] + H+ [CCO-EXTRACELLULAR] -> D-gluconate 6-phosphate [CCO-CYTOSOL] + H+ [CCO-CYTOSOL] | several | - | (lp_1729) or (lp_2514) or (lp_2833) | -
TRANS-RXNGC0UY9-4-DTDP-DEOH-DEOXY-GLUCOSE/PROTON//DTDP-DEOH-DEOXY-GLUCOSE/PROTON.63. | dTDP-4-dehydro-6-deoxy-alpha-D-glucopyranose [CCO-EXTRACELLULAR] + H+ [CCO-EXTRACELLULAR] -> dTDP-4-dehydro-6-deoxy-alpha-D-glucopyranose [CCO-CYTOSOL] + H+ [CCO-CYTOSOL] | several | - | (lp_1729) or (lp_2514) or (lp_2833) | -
TRANS-RXNGC0UY9-4-DTDP-RHAMNOSE/PROTON//DTDP-RHAMNOSE/PROTON.43. | dTDP-beta-L-rhamnose [CCO-EXTRACELLULAR] + H+ [CCO-EXTRACELLULAR] -> dTDP-beta-L-rhamnose [CCO-CYTOSOL] + H+ [CCO-CYTOSOL] | several | - | (lp_1729) or (lp_2514) or (lp_2833) | -
TRANS-RXNGC0UY9-4-DTDP-DEOH-DEOXY-MANNOSE/PROTON//DTDP-DEOH-DEOXY-MANNOSE/PROTON.63. | dTDP-4-dehydro-beta-L-rhamnose [CCO-EXTRACELLULAR] + H+ [CCO-EXTRACELLULAR] -> dTDP-4-dehydro-beta-L-rhamnose [CCO-CYTOSOL] + H+ [CCO-CYTOSOL] | several | - | (lp_1729) or (lp_2514) or (lp_2833) | -
TRANS-RXNGC0UY9-4-CPD-16566/PROTON//CPD-16566/PROTON.35. | keto-L-rhamnulose [CCO-EXTRACELLULAR] + H+ [CCO-EXTRACELLULAR] -> keto-L-rhamnulose [CCO-CYTOSOL] + H+ [CCO-CYTOSOL] | several | - | (lp_1729) or (lp_2514) or (lp_2833) | -
TRANS-RXNGC0UY9-4-CPD-645/PROTON//CPD-645/PROTON.31. | 5-dehydro-2-deoxy-D-gluconate 6-phosphate [CCO-EXTRACELLULAR] + H+ [CCO-EXTRACELLULAR] -> 5-dehydro-2-deoxy-D-gluconate 6-phosphate [CCO-CYTOSOL] + H+ [CCO-CYTOSOL] | several | - | (lp_1729) or (lp_2514) or (lp_2833) | -
TRANS-RXNGC0UY9-4-CPD-827/PROTON//CPD-827/PROTON.31. | 5-dehydro-2-deoxy-D-gluconate [CCO-EXTRACELLULAR] + H+ [CCO-EXTRACELLULAR] -> 5-dehydro-2-deoxy-D-gluconate [CCO-CYTOSOL] + H+ [CCO-CYTOSOL] | several | - | (lp_1729) or (lp_2514) or (lp_2833) | -
TRANS-RXNGC0UY9-4-RHAMNOSE/PROTON//RHAMNOSE/PROTON.33. | alpha-L-rhamnopyranose [CCO-EXTRACELLULAR] + H+ [CCO-EXTRACELLULAR] -> alpha-L-rhamnopyranose [CCO-CYTOSOL] + H+ [CCO-CYTOSOL] | several | - | (lp_1729) or (lp_2514) or (lp_2833) | -
TRANS-RXNGC0UY9-4-CPD-14553/PROTON//CPD-14553/PROTON.35. | UDP-alpha-D-galactose [CCO-EXTRACELLULAR] + H+ [CCO-EXTRACELLULAR] -> UDP-alpha-D-galactose [CCO-CYTOSOL] + H+ [CCO-CYTOSOL] | several | - | (lp_1729) or (lp_2514) or (lp_2833) | -
TRANS-RXNGC0UY9-4-CPD0-1112/PROTON//CPD0-1112/PROTON.35. | beta-L-rhamnopyranose [CCO-EXTRACELLULAR] + H+ [CCO-EXTRACELLULAR] -> beta-L-rhamnopyranose [CCO-CYTOSOL] + H+ [CCO-CYTOSOL] | several | - | (lp_1729) or (lp_2514) or (lp_2833) | -
TRANS-RXNGC0UY9-4-UDP-D-GALACTO-14-FURANOSE/PROTON//UDP-D-GALACTO-14-FURANOSE/PROTON.67. | UDP-alpha-D-galactofuranose [CCO-EXTRACELLULAR] + H+ [CCO-EXTRACELLULAR] -> UDP-alpha-D-galactofuranose [CCO-CYTOSOL] + H+ [CCO-CYTOSOL] | several | - | (lp_1729) or (lp_2514) or (lp_2833) | -
TRANS-RXNGC0UY9-4-RHAMNULOSE-1P/PROTON//RHAMNULOSE-1P/PROTON.43. | L-rhamnulose 1-phosphate [CCO-EXTRACELLULAR] + H+ [CCO-EXTRACELLULAR] -> L-rhamnulose 1-phosphate [CCO-CYTOSOL] + H+ [CCO-CYTOSOL] | several | - | (lp_1729) or (lp_2514) or (lp_2833) | -
TRANS-RXNGC0UY9-4-MALTOTRIOSE/PROTON//MALTOTRIOSE/PROTON.39. | maltotriose [CCO-EXTRACELLULAR] + H+ [CCO-EXTRACELLULAR] -> maltotriose [CCO-CYTOSOL] + H+ [CCO-CYTOSOL] | several | - | (lp_1729) or (lp_2514) or (lp_2833) | -
TRANS-RXNGC0UY9-4-CPD0-1133/PROTON//CPD0-1133/PROTON.35. | maltoheptaose [CCO-EXTRACELLULAR] + H+ [CCO-EXTRACELLULAR] -> maltoheptaose [CCO-CYTOSOL] + H+ [CCO-CYTOSOL] | several | - | (lp_1729) or (lp_2514) or (lp_2833) | -
TRANS-RXNGC0UY9-4-MALTOHEXAOSE/PROTON//MALTOHEXAOSE/PROTON.41. | maltohexaose [CCO-EXTRACELLULAR] + H+ [CCO-EXTRACELLULAR] -> maltohexaose [CCO-CYTOSOL] + H+ [CCO-CYTOSOL] | several | - | (lp_1729) or (lp_2514) or (lp_2833) | -
TRANS-RXNGC0UY9-4-CPD-10330/PROTON//CPD-10330/PROTON.35. | alpha-D-ribofuranose [CCO-EXTRACELLULAR] + H+ [CCO-EXTRACELLULAR] -> alpha-D-ribofuranose [CCO-CYTOSOL] + H+ [CCO-CYTOSOL] | several | - | (lp_1729) or (lp_2514) or (lp_2833) | -
TRANS-RXNGC0UY9-4-CPD-15318/PROTON//CPD-15318/PROTON.35. | alpha-D-ribose 5-phosphate [CCO-EXTRACELLULAR] + H+ [CCO-EXTRACELLULAR] -> alpha-D-ribose 5-phosphate [CCO-CYTOSOL] + H+ [CCO-CYTOSOL] | several | - | (lp_1729) or (lp_2514) or (lp_2833) | -
TRANS-RXNGC0UY9-4-MALTOPENTAOSE/PROTON//MALTOPENTAOSE/PROTON.43. | maltopentaose [CCO-EXTRACELLULAR] + H+ [CCO-EXTRACELLULAR] -> maltopentaose [CCO-CYTOSOL] + H+ [CCO-CYTOSOL] | several | - | (lp_1729) or (lp_2514) or (lp_2833) | -
TRANS-RXNGC0UY9-4-MALTOTETRAOSE/PROTON//MALTOTETRAOSE/PROTON.43. | maltotetraose [CCO-EXTRACELLULAR] + H+ [CCO-EXTRACELLULAR] -> maltotetraose [CCO-CYTOSOL] + H+ [CCO-CYTOSOL] | several | - | (lp_1729) or (lp_2514) or (lp_2833) | -
TRANS-RXNGC0UY9-4-2-DEOXYRIBOSE/PROTON//2-DEOXYRIBOSE/PROTON.43. | 2'-deoxyribose [CCO-EXTRACELLULAR] + H+ [CCO-EXTRACELLULAR] -> 2'-deoxyribose [CCO-CYTOSOL] + H+ [CCO-CYTOSOL] | several | - | (lp_1729) or (lp_2514) or (lp_2833) | -
TRANS-RXNGC0UY9-4-GLYCOLALDEHYDE/PROTON//GLYCOLALDEHYDE/PROTON.45. | glycolaldehyde [CCO-EXTRACELLULAR] + H+ [CCO-EXTRACELLULAR] -> glycolaldehyde [CCO-CYTOSOL] + H+ [CCO-CYTOSOL] | several | - | (lp_1729) or (lp_2514) or (lp_2833) | -
TRANS-RXNGC0UY9-4-CPD-15716/PROTON//CPD-15716/PROTON.35. | sucrose 6G-phosphate [CCO-EXTRACELLULAR] + H+ [CCO-EXTRACELLULAR] -> sucrose 6G-phosphate [CCO-CYTOSOL] + H+ [CCO-CYTOSOL] | several | - | (lp_1729) or (lp_2514) or (lp_2833) | -
TRANS-RXNGC0UY9-4-FRUCTOSE-6P/PROTON//FRUCTOSE-6P/PROTON.39. | beta-D-fructofuranose 6-phosphate [CCO-EXTRACELLULAR] + H+ [CCO-EXTRACELLULAR] -> beta-D-fructofuranose 6-phosphate [CCO-CYTOSOL] + H+ [CCO-CYTOSOL] | several | - | (lp_1729) or (lp_2514) or (lp_2833) | -
TRANS-RXNGC0UY9-4-ERYTHROSE-4P/PROTON//ERYTHROSE-4P/PROTON.41. | D-erythrose 4-phosphate [CCO-EXTRACELLULAR] + H+ [CCO-EXTRACELLULAR] -> D-erythrose 4-phosphate [CCO-CYTOSOL] + H+ [CCO-CYTOSOL] | several | - | (lp_1729) or (lp_2514) or (lp_2833) | -
TRANS-RXNGC0UY9-4-BETA-D-FRUCTOSE/PROTON//BETA-D-FRUCTOSE/PROTON.47. | beta-D-fructofuranose [CCO-EXTRACELLULAR] + H+ [CCO-EXTRACELLULAR] -> beta-D-fructofuranose [CCO-CYTOSOL] + H+ [CCO-CYTOSOL] | several | - | (lp_1729) or (lp_2514) or (lp_2833) | -
TRANS-RXNGC0UY9-4-GAP/PROTON//GAP/PROTON.23. | D-glyceraldehyde 3-phosphate [CCO-EXTRACELLULAR] + H+ [CCO-EXTRACELLULAR] -> D-glyceraldehyde 3-phosphate [CCO-CYTOSOL] + H+ [CCO-CYTOSOL] | several | - | (lp_1729) or (lp_2514) or (lp_2833) | -
TRANS-RXNGC0UY9-4-DEOXYXYLULOSE-5P/PROTON//DEOXYXYLULOSE-5P/PROTON.49. | 1-deoxy-D-xylulose 5-phosphate [CCO-EXTRACELLULAR] + H+ [CCO-EXTRACELLULAR] -> 1-deoxy-D-xylulose 5-phosphate [CCO-CYTOSOL] + H+ [CCO-CYTOSOL] | several | - | (lp_1729) or (lp_2514) or (lp_2833) | -
TRANS-RXNGC0UY9-4-ACETYL-D-GLUCOSAMINYLDIPHOSPHO-UNDECAPRE/PROTON//ACETYL-D-GLUCOSAMINYLDIPHOSPHO-UNDECAPRE/PROTON.97. | N-acetyl-alpha-D-glucosaminyldiphospho-ditrans,octacis-undecaprenol [CCO-EXTRACELLULAR] + H+ [CCO-EXTRACELLULAR] -> N-acetyl-alpha-D-glucosaminyldiphospho-ditrans,octacis-undecaprenol [CCO-CYTOSOL] + H+ [CCO-CYTOSOL] | several | - | (lp_1729) or (lp_2514) or (lp_2833) | -
TRANS-RXNGC0UY9-4-UDP-MANNAC/PROTON//UDP-MANNAC/PROTON.37. | UDP-N-acetyl-alpha-D-mannosamine [CCO-EXTRACELLULAR] + H+ [CCO-EXTRACELLULAR] -> UDP-N-acetyl-alpha-D-mannosamine [CCO-CYTOSOL] + H+ [CCO-CYTOSOL] | several | - | (lp_1729) or (lp_2514) or (lp_2833) | -
TRANS-RXNGC0UY9-4-CPD-13469/PROTON//CPD-13469/PROTON.35. | alpha-D-glucosamine 6-phosphate [CCO-EXTRACELLULAR] + H+ [CCO-EXTRACELLULAR] -> alpha-D-glucosamine 6-phosphate [CCO-CYTOSOL] + H+ [CCO-CYTOSOL] | several | - | (lp_1729) or (lp_2514) or (lp_2833) | -
TRANS-RXNGC0UY9-4-MANNITOL-1P/PROTON//MANNITOL-1P/PROTON.39. | D-mannitol 1-phosphate [CCO-EXTRACELLULAR] + H+ [CCO-EXTRACELLULAR] -> D-mannitol 1-phosphate [CCO-CYTOSOL] + H+ [CCO-CYTOSOL] | several | - | (lp_1729) or (lp_2514) or (lp_2833) | -
TRANS-RXNGC0UY9-4-CPD-13557/PROTON//CPD-13557/PROTON.35. | D-glucosyl-alpha(1->3)- alpha-D-mannose [CCO-EXTRACELLULAR] + H+ [CCO-EXTRACELLULAR] -> D-glucosyl-alpha(1->3)- alpha-D-mannose [CCO-CYTOSOL] + H+ [CCO-CYTOSOL] | several | - | (lp_1729) or (lp_2514) or (lp_2833) | -
TRANS-RXNGC0UY9-4-CPD-10329/PROTON//CPD-10329/PROTON.35. | alpha-L-fucopyranose [CCO-EXTRACELLULAR] + H+ [CCO-EXTRACELLULAR] -> alpha-L-fucopyranose [CCO-CYTOSOL] + H+ [CCO-CYTOSOL] | several | - | (lp_1729) or (lp_2514) or (lp_2833) | -
TRANS-RXNGC0UY9-4-D-SORBITOL-6-P/PROTON//D-SORBITOL-6-P/PROTON.45. | D-sorbitol 6-phosphate [CCO-EXTRACELLULAR] + H+ [CCO-EXTRACELLULAR] -> D-sorbitol 6-phosphate [CCO-CYTOSOL] + H+ [CCO-CYTOSOL] | several | - | (lp_1729) or (lp_2514) or (lp_2833) | -
TRANS-RXNGC0UY9-4-CPD-10726/PROTON//CPD-10726/PROTON.35. | beta-D-fructopyranose [CCO-EXTRACELLULAR] + H+ [CCO-EXTRACELLULAR] -> beta-D-fructopyranose [CCO-CYTOSOL] + H+ [CCO-CYTOSOL] | several | - | (lp_1729) or (lp_2514) or (lp_2833) | -
TRANS-RXNGC0UY9-4-ARABINOSE/PROTON//ARABINOSE/PROTON.35. | alpha-L-arabinopyranose [CCO-EXTRACELLULAR] + H+ [CCO-EXTRACELLULAR] -> alpha-L-arabinopyranose [CCO-CYTOSOL] + H+ [CCO-CYTOSOL] | several | - | (lp_1729) or (lp_2514) or (lp_2833) | -
TRANS-RXNGC0UY9-4-CPD-12259/PROTON//CPD-12259/PROTON.35. | a peptidoglycan dimer (S. aureus) [CCO-EXTRACELLULAR] + H+ [CCO-EXTRACELLULAR] -> a peptidoglycan dimer (S. aureus) [CCO-CYTOSOL] + H+ [CCO-CYTOSOL] | several | - | (lp_1729) or (lp_2514) or (lp_2833) | -